Cardiolipin Biosynthesis CL(a-13:0/a-25:0/a-17:0/i-13:0) (SMP0044995, PW045899)

Organism: Homo sapiens
Category: Disease

Reactions
1. NADH + Dihydroxyacetone phosphate + Hydrogen Ion => NAD + Glycerol 3-phosphate; enzyme: Glycerol-3-phosphate dehydrogenase [NAD(+)], cytoplasmic (GPD1)
2. Anteisotridecanoyl-CoA + Glycerol 3-phosphate => Coenzyme A + LPA(a-13:0/0:0); enzyme: Glycerol-3-phosphate acyltransferase 1, mitochondrial (GPAM)
3. Anteisopentacosanoyl-CoA + LPA(a-13:0/0:0) => Coenzyme A + PA(a-13:0/a-25:0); enzyme: 1-acyl-sn-glycerol-3-phosphate acyltransferase epsilon (AGPAT5)
4. Cytidine triphosphate + PA(a-13:0/a-25:0) => CDP-DG(a-13:0/a-25:0) + Pyrophosphate; enzyme: Phosphatidate cytidylyltransferase 2 (CDS2); EC 2.7.7.41
5. CDP-DG(a-13:0/a-25:0) + Glycerol 3-phosphate => PGP(a-13:0/a-25:0) + Cytidine monophosphate; enzyme: CDP-diacylglycerol--glycerol-3-phosphate 3-phosphatidyltransferase, mitochondrial (PGS1); EC 2.7.8.5
6. PGP(a-13:0/a-25:0) + Water => PG(a-13:0/a-25:0) + Phosphate; enzyme: Phosphatidylglycerophosphatase and protein-tyrosine phosphatase 1 (PTPMT1)
7. PG(a-13:0/a-25:0) + CDP-DG(a-17:0/i-13:0) => Cytidine monophosphate + CL(a-13:0/a-25:0/a-17:0/i-13:0); enzyme: Cardiolipin synthase (CRLS1)

Linked pathways
Glycolysis via Dihydroxyacetone phosphate

Proteins
Phosphatidate cytidylyltransferase 2 (CDS2, O95674); Cardiolipin synthase (CRLS1, Q9UJA2); CDP-diacylglycerol--glycerol-3-phosphate 3-phosphatidyltransferase, mitochondrial (PGS1, Q32NB8); Glycerol-3-phosphate acyltransferase 1, mitochondrial (GPAM, Q9HCL2); Glycerol-3-phosphate dehydrogenase [NAD(+)], cytoplasmic (GPD1, P21695); Phosphatidylglycerophosphatase and protein-tyrosine phosphatase 1 (PTPMT1, Q8WUK0); 1-acyl-sn-glycerol-3-phosphate acyltransferase epsilon (AGPAT5, Q9NUQ2)

Metabolites
Anteisopentacosanoyl-CoA; Anteisotridecanoyl-CoA; CDP-DG(a-13:0/a-25:0); CDP-DG(a-17:0/i-13:0); CL(a-13:0/a-25:0/a-17:0/i-13:0); Coenzyme A; Cytidine monophosphate; Cytidine triphosphate; Dihydroxyacetone phosphate; Glycerol 3-phosphate; Hydrogen Ion; LPA(a-13:0/0:0); NAD; NADH; PA(a-13:0/a-25:0); PG(a-13:0/a-25:0); PGP(a-13:0/a-25:0); Phosphate; Pyrophosphate; Water

Description
Cardiolipin (CL) is an important component of the inner mitochondrial membrane where it constitutes about 20% of the total lipid composition. It is essential for the optimal function of numerous enzymes that are involved in mitochondrial energy metabolism. (Wikipedia) Cardiolipin biosynthesis occurs mainly in the mitochondria, but there also exists an alternative synthesis route for CDP-diacylglycerol that takes place in the endoplasmic reticulum. This second route may supplement this pathway. All membrane-localized enzymes are coloured dark green in the image. First, dihydroxyacetone phosphate (or glycerone phosphate) from glycolysis is used by the cytosolic enzyme glycerol-3-phosphate dehydrogenase [NAD(+)] to synthesize sn-glycerol 3-phosphate. Second, the mitochondrial outer membrane enzyme glycerol-3-phosphate acyltransferase esterifies an acyl-group to the sn-1 position of sn-glycerol 3-phosphate to form 1-acyl-sn-glycerol 3-phosphate (lysophosphatidic acid or LPA). Third, the enzyme 1-acyl-sn-glycerol-3-phosphate acyltransferase converts LPA into phosphatidic acid (PA or 1,2-diacyl-sn-glycerol 3-phosphate) by esterifying an acyl-group to the sn-2 position of the glycerol backbone. PA is then transferred to the inner mitochondrial membrane to continue cardiolipin synthesis. Fourth, magnesium-dependent phosphatidate cytidylyltransferase catalyzes the conversion of PA into CDP-diacylglycerol. Fifth, CDP-diacylglycerol--glycerol-3-phosphate 3-phosphatidyltransferase synthesizes phosphatidylglycerophosphate (PGP). Sixth, phosphatidylglycerophosphatase and protein-tyrosine phosphatase dephosphorylates PGP to form phosphatidylglycerol (PG). Last, cardiolipin synthase catalyzes the synthesis of cardiolipin by transferring a phosphatidyl group from a second CDP-diacylglycerol to PG. It requires a divalent metal cation cofactor. Newly synthesized cardiolipins undergo remodeling, a process carried out by the enzyme tafazzin. A mutated tafazzin gene disrupts this post-synthetic remodeling and causes Barth syndrome (BTHS), an X-linked human disease (PMID: 16973164). BTHS patients seem to lack acyl specificity and consequently, many potential cardiolipin species can exist (PMID: 16226238).

References
PMID 16678169, PMID 21173190, PMID 22409430, PMID 18238778, PMID 16460752, PMID 24549054, PMID 7772607, PMID 14702039, PMID 17974005